One subsystem of 1440772.3 (emmamglass/PATHGENN), a genome-scale metabolic model of Streptococcus pyogenes STAB901: 9 reactions and 6 genes.
The model file names no subsystems; reactions are grouped by the subsystem or pathway that their identifiers have in BiGG, VMH, KEGG or MetaCyc, so a group may be only a fragment of its pathway.
Gene identifiers with a prefix, such as spy:SPy_0140, appear to be sequence matches in KEGG and can belong to other species.

- Acetyl-CoA + Butyryl-CoA ⇌ 3-Oxohexanoyl-CoA + CoA in the cytosol. Acetyl-Coa C-Acyltransferase, Putative / 3-Ketoacyl-Coa Thiolase, Putative (EC 2.3.1.16, 2.3.1.9), encoded by spy:SPy_0140 or spy:SPy_1637 or sph:MGAS10270_Spy1461 or spyo:STAB901_02430.
- (S)-Hydroxyoctanoyl-CoA ⇌ (2E)-Octenoyl-CoA + H2O in the cytosol. Enoyl-Coa Hydratase (C8:0) (EC 4.2.1.17, 4.2.1.74), encoded by dex:HWD60_13890.
- (S)-Hydroxyhexanoyl-CoA ⇌ (2E)-Hexenoyl-CoA + H2O in the cytosol. Enoyl-Coa Hydratase (C6:0) (EC 4.2.1.-, 4.2.1.17, 4.2.1.74), encoded by dex:HWD60_13890.
- (S)-3-Hydroxytetradecanoyl-CoA ⇌ (2E)-Tetradecenoyl-CoA + H2O in the cytosol. Enoyl-Coa Hydratase (C14:0) (EC 4.2.1.17, 4.2.1.74), encoded by dex:HWD60_13890.
- (S)-3-Hydroxydodecanoyl-CoA ⇌ (2E)-Dodecenoyl-CoA + H2O in the cytosol. Enoyl-Coa Hydratase (C12:0) (EC 4.2.1.17, 4.2.1.74), encoded by dex:HWD60_13890.
- (S)-Hydroxydecanoyl-CoA ⇌ (2E)-Decenoyl-CoA + H2O in the cytosol. Enoyl-Coa Hydratase (C10:0) (EC 4.2.1.17, 4.2.1.74), encoded by dex:HWD60_13890.
- (S)-3-Hydroxyacyl-CoA ⇌ trans-2-Enoyl-CoA + H2O in the cytosol. (3S)-3-Hydroxyacyl-CoA hydro-lyase (EC 4.2.1.-, 4.2.1.134, 4.2.1.17), encoded by dex:HWD60_13890.
- (S)-3-Hydroxyhexadecanoyl-CoA ⇌ (2E)-Hexadecenoyl-CoA + H2O in the cytosol. Enoyl-Coa Hydratase (C16:0) (EC 4.2.1.17, 4.2.1.74), encoded by dex:HWD60_13890.
- H2O + Palmitoyl-CoA → CoA + H+ + Palmitate in the cytosol. Palmitoyl-Coa Deacylase (EC 3.1.2.2, 3.1.2.22), encoded by nos:Nos7107_1151.

Subsystem: Fatty acid elongation